humanGEM (SysBioChalmers/EnzymeConstrained_humanModels): Arginine and proline metabolism
Organism: Homo sapiens
104 reactions and 64 genes.

reaction | equation | compartment | EC | gene rule | PMID
HMR_3809 | citrulline + H+ + Pi ⇌ carbamoyl-phosphate + ornithine | mitochondria | 2.1.3.3 | OTC | 12788037, 893420
HMR_3807 | AKG + ornithine ⇌ glutamate + L-glutamate 5-semialdehyde | mitochondria | 2.6.1.13 | OAT | 11465067, 3816496, 6819292
HMR_3806 | glutamate + 2 H+ + NADH ⇌ H2O + L-glutamate 5-semialdehyde + NAD+ | mitochondria | 1.5.1.12 | ALDH4A1 | 1286669, 2211729
HMR_3820 | 1-pyrroline-5-carboxylate + H+ + H2O ⇌ L-glutamate 5-semialdehyde | mitochondria | 1.5.1.12 | ALDH4A1 | 1286669, 2211729, 8621661
HMR_3895 | ATP + glutamate → ADP + glutamyl-5-phosphate | mitochondria | 2.7.2.11 | ALDH18A1 | 10736367, 8761662
HMR_3897 | glutamyl-5-phosphate + H+ + NADPH → L-glutamate 5-semialdehyde + NADP+ + Pi | mitochondria | 1.2.1.41 | ALDH18A1 | 10736367, 8761662
HMR_8416 | acetyl-CoA + glutamate → CoA + H+ + N-acetyl-L-glutamate | mitochondria | - | NAGS | -
HMR_3816 | arginine + H2O → ornithine + urea | cytosol | 3.5.3.1 | ARG2 or ARG1 | 12055339, 3583682, 743206, 9144563
HMR_4212 | H+ + ornithine → CO2 + putrescine | cytosol | 4.1.1.17 | ODC1 | 10623504, 15670771, 6853503, 8608396
HMR_4075 | putrescine + S-adenosylmethioninamine → 5-methylthioadenosine + H+ + spermidine | cytosol | 2.5.1.16 | SRM | 2730590, 3109311
HMR_5384 | 5-methylthioadenosine + Pi → adenine + methylthioribose-1p | cytosol | 2.4.2.28 | MTAP | 1903946, 415762, 5378381, 7732755
HMR_4077 | S-adenosylmethioninamine + spermidine → 5-methylthioadenosine + H+ + spermine | cytosol | 2.5.1.16, 2.5.1.22 | SMS or SRM | 2730590, 3109311
HMR_6929 | CoA + H+ + N1-acetylspermine ⇌ acetyl-CoA + spermine | cytosol | 2.3.1.57 | SAT1 or SAT2 | 10978316
HMR_6938 | CoA + H+ + N1-acetylspermidine ⇌ acetyl-CoA + spermidine | cytosol | 2.3.1.57 | SAT1 or SAT2 | 10978316
HMR_6940 | CoA + H+ + N8-acetylspermidine ⇌ acetyl-CoA + spermidine | cytosol | - | - | -
HMR_6956 | CoA + H+ + N1,N12-diacetylspermine ⇌ acetyl-CoA + N1-acetylspermine | cytosol | - | - | -
HMR_6960 | CoA + H+ + N1,N8-diacetylspermidine ⇌ acetyl-CoA + N1-acetylspermidine | cytosol | - | - | -
HMR_8603 | acetyl-CoA + putrescine → CoA + H+ + N-acetylputrescine | cytosol | 2.3.1.57 | SAT1 or SAT2 | -
HMR_8604 | H2O + N-acetylputrescine + O2 → H+ + H2O2 + N4-acetylaminobutanal + NH3 | cytosol | 1.4.3.4 | AOC1 or MAOB or AOC3 or AOC2 or MAOA | -
HMR_8605 | H2O + N4-acetylaminobutanal + NAD+ → 4-acetamidobutanoate + 2 H+ + NADH | cytosol | 1.2.1.3 | ALDH3A2 or ALDH2 or ALDH1B1 or ALDH9A1 or ALDH7A1 | -
HMR_6961 | H2O + N1-acetylspermidine + O2 → acetamidopropanal + H2O2 + putrescine | cytosol | 1.5.3.13, 1.5.3.16 | SMOX or PAOX | 11454677, 9359869
HMR_8606 | H2O + O2 + putrescine → 4-aminobutanal + H+ + H2O2 + NH3 | cytosol | 1.4.3.22 | AOC1 or AOC2 | -
HMR_6958 | H2O + N1-acetylspermine + O2 → acetamidopropanal + H2O2 + spermidine | cytosol | 1.5.3.13, 1.5.3.16 | SMOX or PAOX | 11454677, 9359869
HMR_6941 | H2O + O2 + spermidine → H+ + H2O2 + NH3 + spermidine monoaldehyde 1 | cytosol | 1.4.3.6, 1.4.3.21, 1.4.3.22 | AOC1 or AOC3 or AOC2 | 10047787, 7040832
HMR_6947 | H2O + O2 + spermidine monoaldehyde 1 → H+ + H2O2 + NH3 + spermidine dialdehyde | cytosol | 1.4.3.6, 1.4.3.21, 1.4.3.22 | AOC1 or AOC3 or AOC2 | 7040832, 10047787
HMR_6953 | H2O + NAD+ + spermidine monoaldehyde 1 → 2 H+ + NADH + putreanine | cytosol | 1.2.1.- | FAR2 or ALDH8A1 or FAR1 | 7040832, 10047787
HMR_6944 | H2O + O2 + spermidine → H+ + H2O2 + NH3 + spermidine monoaldehyde 2 | cytosol | 1.4.3.6, 1.4.3.21, 1.4.3.22 | AOC1 or AOC3 or AOC2 | 7040832, 10047787
HMR_6950 | H2O + O2 + spermidine monoaldehyde 2 → H+ + H2O2 + NH3 + spermidine dialdehyde | cytosol | 1.4.3.6, 1.4.3.21, 1.4.3.22 | AOC1 or AOC3 or AOC2 | 10047787, 7040832
HMR_6954 | H2O + NAD+ + spermidine monoaldehyde 2 → 2 H+ + isoputreanine + NADH | cytosol | 1.2.1.- | FAR2 or ALDH8A1 or FAR1 | 7040832, 10047787
HMR_6965 | dehydrospermidine + H+ + NADH ⇌ NAD+ + spermidine | cytosol | 2.5.1.46 | DHPS | 9188485
HMR_6967 | 1,3-diaminopropane + deoxyhypusine ⇌ lysine + spermidine | cytosol | 2.5.1.46 | DHPS | 9188485
HMR_6931 | H2O + O2 + spermine → H+ + H2O2 + NH3 + spermine monoaldehyde | cytosol | 1.4.3.6, 1.4.3.21, 1.4.3.22 | AOC1 or AOC3 or AOC2 | 7040832, 10047787
HMR_6934 | H2O + O2 + spermine monoaldehyde → H+ + H2O2 + NH3 + spermine dialdehyde | cytosol | 1.4.3.6, 1.4.3.21, 1.4.3.22 | AOC1 or AOC3 or AOC2 | 10047787, 7040832
HMR_6973 | 2 H+ + NADH + spermic acid 1 ⇌ H2O + NAD+ + spermine monoaldehyde | cytosol | 1.2.1.- | FAR2 or ALDH8A1 or FAR1 | 10047787, 7040832
HMR_8425 | H2O + N-acetylornithine ⇌ acetate + ornithine | cytosol | 3.5.1.14 | ABHD14A-ACY1 or ACY1 | -
HMR_3832 | arginine + H2O → citrulline + H+ + NH3 | cytosol | 3.5.3.6 | - | -
HMR_3956 | CO2 + H2O → H+ + HCO3- | mitochondria | 4.2.1.1 | CA5B or CA5A | -
HMR_4073 | H+ + SAM → CO2 + S-adenosylmethioninamine | cytosol | 4.1.1.50 | AMD1 | 1764068
HMR_4190 | arginine + H+ + NADPH + O2 ⇌ H2O + N-(omega)-hydroxyarginine + NADP+ | cytosol | 1.14.13.39 | NOS2 or NOS1 or NOS3 | 11125020, 7515853
HMR_3993 | 2 N-(omega)-hydroxyarginine + NADPH + 2 O2 → 2 citrulline + H+ + 2 H2O + NADP+ + 2 NO | cytosol | 1.14.13.39 | NOS2 or NOS1 or NOS3 | -
HMR_4191 | arginine + H+ → agmatine + CO2 | mitochondria | 4.1.1.19 | AZIN2 | 10800966, 14738999
HMR_4424 | agmatine + H2O → putrescine + urea | mitochondria | 3.5.3.11 | AGMAT | 11804860, 14648699
HMR_4422: L-Ornithine Carboxy-Lyase (Putrescine-Forming) | H+ + ornithine → CO2 + putrescine | extracellular | 4.1.1.17 | ODC1 | 10623504, 15670771, 6853503, 8608396
HMR_4423 | H2O + O2 + putrescine → 4-aminobutanal + H+ + H2O2 + NH3 | extracellular | 1.4.3.10, 1.4.3.6 | AOC1 or AOC3 or AOC2 | 12072962, 15795708, 17006978, 6403048
HMR_4583 | creatine + H+ + SAH ⇌ guanidinoacetate + SAM | cytosol | 2.1.1.2 | GAMT | 11165387, 12969151, 13192118, 15465786, 8547310
HMR_6932 | H2O + O2 + spermine → H+ + H2O2 + NH3 + spermine monoaldehyde | extracellular | 1.4.3.6, 1.4.3.21, 1.4.3.22 | AOC1 or AOC3 or AOC2 | 7040832, 10047787
HMR_6935 | H2O + O2 + spermine monoaldehyde → H+ + H2O2 + NH3 + spermine dialdehyde | extracellular | 1.4.3.6, 1.4.3.21, 1.4.3.22 | AOC1 or AOC3 or AOC2 | 10047787, 7040832
HMR_6942 | H2O + O2 + spermidine → H+ + H2O2 + NH3 + spermidine monoaldehyde 1 | extracellular | 1.4.3.6, 1.4.3.21, 1.4.3.22 | AOC1 or AOC3 or AOC2 | 10047787, 7040832
HMR_6948 | H2O + O2 + spermidine monoaldehyde 1 → H+ + H2O2 + NH3 + spermidine dialdehyde | extracellular | 1.4.3.6, 1.4.3.21, 1.4.3.22 | AOC1 or AOC3 or AOC2 | 7040832, 10047787
HMR_6945 | H2O + O2 + spermidine → H+ + H2O2 + NH3 + spermidine monoaldehyde 2 | extracellular | 1.4.3.6, 1.4.3.21, 1.4.3.22 | AOC1 or AOC3 or AOC2 | 7040832, 10047787
HMR_6951 | H2O + O2 + spermidine monoaldehyde 2 → H+ + H2O2 + NH3 + spermidine dialdehyde | extracellular | 1.4.3.6, 1.4.3.21, 1.4.3.22 | AOC1 or AOC3 or AOC2 | 10047787, 7040832
HMR_6955 | 1-pyrroline + H2O ⇌ 4-aminobutanal | mitochondria | 2.6.1.82 | - | 7040832, 10047787
HMR_4605 | 4-aminobutanal + H2O + NADP+ → 4-aminobutyrate + 2 H+ + NADPH | mitochondria | 1.2.1.3 | ALDH3A2 or ALDH2 or ALDH1B1 or ALDH9A1 or ALDH7A1 | 10467734, 11790142, 4817964, 8155713, 8645224, 8786138
HMR_6957 | CoA + H+ + N1,N12-diacetylspermine ⇌ acetyl-CoA + N1-acetylspermine | peroxisome | - | - | -
HMR_6930 | CoA + H+ + N1-acetylspermine ⇌ acetyl-CoA + spermine | peroxisome | 2.3.1.57 | SAT1 or SAT2 | 10978316
HMR_6939 | CoA + H+ + N1-acetylspermidine ⇌ acetyl-CoA + spermidine | peroxisome | 2.3.1.57 | SAT1 or SAT2 | 10978316
HMR_6943 | H2O + O2 + spermidine → H+ + H2O2 + NH3 + spermidine monoaldehyde 1 | peroxisome | 1.4.3.6, 1.4.3.21, 1.4.3.22 | AOC1 or AOC3 or AOC2 | 10047787, 7040832
HMR_6949 | H2O + O2 + spermidine monoaldehyde 1 → H+ + H2O2 + NH3 + spermidine dialdehyde | peroxisome | 1.4.3.6, 1.4.3.21, 1.4.3.22 | AOC1 or AOC3 or AOC2 | 7040832, 10047787
HMR_6946 | H2O + O2 + spermidine → H+ + H2O2 + NH3 + spermidine monoaldehyde 2 | peroxisome | 1.4.3.6, 1.4.3.21, 1.4.3.22 | AOC1 or AOC3 or AOC2 | 7040832, 10047787
HMR_6952 | H2O + O2 + spermidine monoaldehyde 2 → H+ + H2O2 + NH3 + spermidine dialdehyde | peroxisome | 1.4.3.6, 1.4.3.21, 1.4.3.22 | AOC1 or AOC3 or AOC2 | 10047787, 7040832
HMR_6933 | H2O + O2 + spermine → H+ + H2O2 + NH3 + spermine monoaldehyde | peroxisome | 1.4.3.6, 1.4.3.21, 1.4.3.22 | AOC1 or AOC3 or AOC2 | 7040832, 10047787
HMR_6936 | H2O + O2 + spermine monoaldehyde → H+ + H2O2 + NH3 + spermine dialdehyde | peroxisome | 1.4.3.6, 1.4.3.21, 1.4.3.22 | AOC1 or AOC3 or AOC2 | 10047787, 7040832
HMR_6959 | H2O + N1-acetylspermine + O2 → acetamidopropanal + H2O2 + spermidine | peroxisome | 1.5.3.13, 1.5.3.16 | SMOX or PAOX | 11454677, 9359869
HMR_6963 | H2O + N1,N12-diacetylspermine + O2 → acetamidopropanal + H2O2 + N1-acetylspermidine | cytosol | 1.5.3.13, 1.5.3.16 | SMOX or PAOX | 11454677, 9359869
HMR_6964 | H2O + N1,N12-diacetylspermine + O2 → acetamidopropanal + H2O2 + N1-acetylspermidine | peroxisome | 1.5.3.13, 1.5.3.16 | SMOX or PAOX | 11454677, 9359869
HMR_6962 | H2O + N1-acetylspermidine + O2 → acetamidopropanal + H2O2 + putrescine | peroxisome | 1.5.3.13, 1.5.3.16 | SMOX or PAOX | 11454677, 9359869
HMR_6966 | 1,3-diaminopropane + 1-pyrroline ⇌ dehydrospermidine | cytosol | 2.5.1.46 | DHPS | 9188485
HMR_8426 | arginine + H2O → ornithine + urea | mitochondria | 3.5.3.1 | ARG2 or ARG1 | -
HMR_8427 | ADP + creatine-phosphate + H+ ⇌ ATP + creatine | mitochondria | 2.7.3.2 | CKM or CKMT2 or CKB or CKMT1A or CKMT1B | -
HMR_8431 | creatine-phosphate → creatinine + Pi | cytosol | - | - | -
HMR_8432 | FAD + sarcosine + THF → 5,10-methylene-THF + FADH2 + glycine | mitochondria | 1.5.8.3 | SARDH | -
HMR_8608 | D-proline + O2 → 1-pyrroline-2-carboxylate + H+ + H2O2 | cytosol | 1.4.3.3 | DAO | -
DKMPPD: 2, 3-Diketo-5-Methylthio-1-Phosphopentane Degradation Reaction | 2,3-diketo-5-methylthiopentyl-1-phosphate + H2O + O2 → 4-methylthio-2-oxobutanoic acid + formate + 2 H+ + Pi | cytosol | - | - | 2543672
HMR_8607 | 4-methylthio-2-oxobutanoic acid + glutamine + 2 H+ → glutamate + methionine | cytosol | - | - | -
DPROOp: D-Proline Oxidase, Perixosomal | O2 + D-proline → H+ + H2O2 + 1-pyrroline-2-carboxylate | peroxisome | 1.4.3.3 | DAO | 16141519
NABTNOm: N4-Acetylaminobutanal:NAD+ Oxidoreductase, Mitochondrial | H2O + NAD+ + N4-acetylaminobutanal → 2 H+ + NADH + 4-acetamidobutanoate | mitochondria | 1.5.1.12 | ALDH2 or ALDH1B1 or ALDH4A1 | -
PROAKGOX1r: L-Proline, 2-Oxoglutarate:Oxygen Oxidoreductase (4-Hydroxylating), Endoplasmatic Reticulum | O2 + AKG + proline → CO2 + succinate + trans-4-hydroxy-L-proline | endoplasmic reticulum | 1.14.11.2 | (P4HA1 and P4HB) or (P4HA2 and P4HB) | 12714038, 2543975, 3034602
r0145: L-Arginine, NADPH:Oxygen Oxidoreductase (Nitric-Oxide-Forming) | arginine + 2 NADPH + 2 O2 → citrulline + 2 H2O + 2 NADP+ + NO | cytosol | 1.14.13.39 | NOS2 or NOS1 or NOS3 | 11125020, 7515853
EHGLAT: L-Erythro-4-Hydroxyglutamate:2-Oxoglutarate Aminotransferase | AKG + L-erythro-4-hydroxyglutamate → glutamate + 4-hydroxy-2-oxoglutarate | cytosol | 2.6.1.1 | GOT1 | 13948827
HMR_3819 | 1-pyrroline-5-carboxylate + H+ + H2O ⇌ L-glutamate 5-semialdehyde | cytosol | 1.5.1.12 | ALDH4A1 | -
HMR_3833 | 1-pyrroline-5-carboxylate + 2 H+ + NADPH → NADP+ + proline | cytosol | 1.5.1.2 | PYCR3 or PYCR2 or PYCR1 or LEFTY1 or ENSG00000276657 | 12514185, 2722838, 3768405, 6250440
HMR_4776 | AKG + O2 + proline → CO2 + succinate + trans-4-hydroxy-L-proline | cytosol | 1.14.11.2 | P4HA2 or P4HA1 or P4HA3 | -
HMR_4778 | NAD+ + trans-4-hydroxy-L-proline → 2 H+ + L-1-pyrroline-3-hydroxy-5-carboxylate + NADH | cytosol | 1.5.1.2 | PYCR3 or PYCR2 or PYCR1 or LEFTY1 or ENSG00000276657 | 12514185, 3768405, 6250440, 675382
HMR_4780 | NADP+ + trans-4-hydroxy-L-proline → 2 H+ + L-1-pyrroline-3-hydroxy-5-carboxylate + NADPH | cytosol | 1.5.1.2 | PYCR3 or PYCR2 or PYCR1 or LEFTY1 or ENSG00000276657 | 12514185, 3768405, 6250440, 675382
HMR_4782: HMR 4782 | 2 H+ + O2 + trans-4-hydroxy-L-proline → 2 H2O + L-1-pyrroline-3-hydroxy-5-carboxylate | cytosol | 1.5.99.- | - | -
HMR_8610 | FAD + proline → 1-pyrroline-5-carboxylate + FADH2 + H+ | cytosol | 1.5.99.8 | PRODH2 | -
HMR_3835 | 1-pyrroline-5-carboxylate + 2 H+ + NADH → NAD+ + proline | cytosol | 1.5.1.2 | PYCR3 or PYCR2 or PYCR1 or LEFTY1 or ENSG00000276657 | 12376638, 12514185, 16730026, 3768405, 6250440, 9003320
HMR_3837 | 1-pyrroline-5-carboxylate + 2 H+ + NADH → NAD+ + proline | mitochondria | 1.5.1.2 | PYCR3 or PYCR2 or PYCR1 or LEFTY1 or ENSG00000276657 | -
HMR_3838 | 1-pyrroline-5-carboxylate + H+ + ubiquinol ⇌ proline + ubiquinone | mitochondria | 1.5.99.8 | PRODH or PRODH2 | 18506409
HMR_4777: L-Proline, 2-Oxoglutarate:Oxygen Oxidoreductase (4-Hydroxylating) | AKG + O2 + proline → CO2 + succinate + trans-4-hydroxy-L-proline | mitochondria | 1.14.11.2 | P4HA2 or P4HA1 or P4HA3 | -
HMR_4779 | NAD+ + trans-4-hydroxy-L-proline → 2 H+ + L-1-pyrroline-3-hydroxy-5-carboxylate + NADH | mitochondria | 1.5.1.2 | PYCR3 or PYCR2 or PYCR1 or LEFTY1 or ENSG00000276657 | 12514185, 3768405, 6250440, 675382
HMR_4784 | 2 H2O + L-1-pyrroline-3-hydroxy-5-carboxylate + NAD+ → H+ + L-erythro-4-hydroxyglutamate + NADH | mitochondria | 1.5.1.12 | ALDH4A1 | 1286669, 15535970, 2211729
HMR_4786 | AKG + L-erythro-4-hydroxyglutamate → 4-hydroxy-2-oxoglutarate + glutamate | mitochondria | 2.6.1.1, 2.6.1.23 | GOT1 or GOT2 | -
HMR_4787 | 4-hydroxy-2-oxoglutarate → glyoxalate + pyruvate | mitochondria | 4.1.3.16 | HOGA1 | -
HMR_8097 | 2 H+ + L-erythro-4-hydroxyglutamate + NADH ⇌ H2O + L-4-hydroxyglutamate semialdehyde + NAD+ | mitochondria | 1.5.1.12 | ALDH4A1 | -
HMR_8096 | H+ + H2O + L-1-pyrroline-3-hydroxy-5-carboxylate ⇌ L-4-hydroxyglutamate semialdehyde | mitochondria | 1.5.1.12 | ALDH4A1 | -
HMR_8098 | L-erythro-4-hydroxyglutamate + OAA → 4-hydroxy-2-oxoglutarate + aspartate | mitochondria | 2.6.1.21 | GOT2 | -
HMR_4785 | 2 H2O + L-1-pyrroline-3-hydroxy-5-carboxylate + NADP+ → H+ + L-erythro-4-hydroxyglutamate + NADPH | mitochondria | 1.5.1.12 | ALDH4A1 | 1286669, 2211729
HMR_4781 | NADP+ + trans-4-hydroxy-L-proline → 2 H+ + L-1-pyrroline-3-hydroxy-5-carboxylate + NADPH | mitochondria | 1.5.1.2 | PYCR3 or PYCR2 or PYCR1 or LEFTY1 or ENSG00000276657 | 12514185, 3768405, 6250440, 675382
HMR_4783: HMR 4783 | 2 H+ + O2 + trans-4-hydroxy-L-proline → 2 H2O + L-1-pyrroline-3-hydroxy-5-carboxylate | mitochondria | 1.5.99.- | - | -
HMR_8611 | FAD + proline → 1-pyrroline-5-carboxylate + FADH2 + H+ | mitochondria | 1.5.99.8 | PRODH or PRODH2 | -
HMR_8609 | 1-pyrroline-5-carboxylate + 2 H+ + NADPH → NADP+ + proline | mitochondria | 1.5.1.2 | PYCR3 or PYCR2 or PYCR1 or LEFTY1 or ENSG00000276657 | -
HMR_4606 | 4-aminobutyrate + ATP + histidine → AMP + 2 H+ + homocarnosine + PPi | cytosol | 6.3.2.11 | CARNS1 | 448355, 487087
HMR_4607 | H+ + H2O + homocarnosine → 4-aminobutyrate + histidine | cytosol | 3.4.13.18, 3.4.13.20 | CNDP2 or CNDP1 | 2334521, 4026801

Genes: ALDH4A1, OAT, OTC, ARG2, ARG1, PYCR3, PYCR2, PYCR1, LEFTY1, ENSG00000276657, PRODH, PRODH2, ALDH18A1, CA5B, CA5A, NOS2, NOS1, NOS3, AMD1, SRM, SMS, AZIN2, ODC1, AOC1, AOC3, AOC2, AGMAT, GAMT, ALDH3A2, ALDH2, ALDH1B1, ALDH9A1, ALDH7A1, CARNS1, CNDP2, CNDP1, P4HA2, P4HA1, P4HA3, GOT1, GOT2, HOGA1, MTAP, SAT1, SAT2, FAR2, ALDH8A1, FAR1, SMOX, PAOX, DHPS, NAGS, ABHD14A-ACY1, ACY1, CKM, CKMT2, CKB, CKMT1A, CKMT1B, SARDH, MAOB, MAOA, DAO, P4HB